One subsystem of Path2Models BMID000000140550, a genome-scale metabolic model of Sphingomonas wittichii (strain RW1 / DSM 6014 / JCM 10273): 25 reactions and 95 genes.
The model assigns no subsystems; reactions are grouped by the KEGG pathway of their KEGG reaction, so a group may be only a fragment of its pathway. Arrows are two-way because the pipeline did not curate directions.

1. (S)-3-Hydroxybutanoyl-CoA hydro-lyase, EC 4.2.1.-, 4.2.1.116, 4.2.1.17, 4.2.1.55
   H2O + crotonoyl-CoA(4-) <=> (S)-3-hydroxybutanoyl-CoA(4-)  (intracellular)
   Genes: Swit_0290 or Swit_0341 or Swit_0385 or Swit_0648 or Swit_0649 or Swit_1014 or Swit_2032 or Swit_2067 or Swit_3627 or MetaCyc_GHZK_373_MONOMER or MetaCyc_GHZK_390_MONOMER or MetaCyc_GHZK_661_MONOMER or MetaCyc_GHZK_761_MONOMER or MetaCyc_GHZK_771_MONOMER or MetaCyc_GHZK_1025_MONOMER or MetaCyc_GHZK_1029_MONOMER or MetaCyc_GHZK_1033_MONOMER or MetaCyc_GHZK_1732_MONOMER or MetaCyc_GHZK_1794_MONOMER or MetaCyc_GHZK_1852_MONOMER or MetaCyc_GHZK_1861_MONOMER or MetaCyc_GHZK_2012_MONOMER or MetaCyc_GHZK_2020_MONOMER or MetaCyc_GHZK_2302_MONOMER or MetaCyc_GHZK_3645_MONOMER or MetaCyc_GHZK_3672_MONOMER

2. (S)-3-Hydroxybutanoyl-CoA:NAD+ oxidoreductase, EC 1.1.1.157, 1.1.1.211, 1.1.1.35
   H(+) + NADH(2-) + acetoacetyl-CoA(4-) <=> (S)-3-hydroxybutanoyl-CoA(4-) + NAD(+)  (intracellular)
   Genes: Swit_0322 or Swit_0828 or Swit_3796 or Swit_0735 or Swit_0750 or Swit_2898 or Swit_5055

3. 2-oxoadipate dehydrogenase complex, EC 1.2.1.52, 1.2.4.2, 1.8.1.4, 2.3.1.61
   CoA + 2-oxoadipate(2-) + NAD(+) <=> NADH(2-) + CO(2) + glutaryl-CoA(5-)  (intracellular)
   Genes: Swit_1298

4. Glutaryl-CoA:(acceptor) 2,3-oxidoreductase (decarboxylating), EC 1.3.8.6, 1.3.99.7
   CO(2) + crotonoyl-CoA(4-) + a reduced electron-transfer flavoprotein <=> Electron-transferring flavoprotein + glutaryl-CoA(5-)  (intracellular)
   Genes: Swit_0822 or Swit_4233

5. 2-Amino-3-carboxymuconate semialdehyde carboxy-lyase, EC 4.1.1.45
   2 H(+) + cis,cis-2-amino-3-(3-oxoprop-1-enyl)but-2-enedioate <=> CO(2) + 2-aminomuconic 6-semialdehyde  (intracellular)
   Genes: Swit_1753 or Swit_3524 or MetaCyc_GHZK_3569_MONOMER

6. 2-Aminomuconate semialdehyde:NAD+ 6-oxidoreductase, EC 1.2.1.32
   H2O + 2-aminomuconic 6-semialdehyde + NAD(+) <=> 2 H(+) + NADH(2-) + 2-Aminomuconate  (intracellular)
   Genes: Swit_3519 or MetaCyc_GHZK_3564_MONOMER

7. 2-aminomuconate aminohydrolase, EC 3.5.99.5
   H(+) + H2O + 2-Aminomuconate <=> H(+) + NH4(+) + (3E)-2-oxohex-3-enedioate  (intracellular)
   Genes: Swit_3522 or MetaCyc_GHZK_3567_MONOMER

8. Indole-3-acetamide amidohydrolase, EC 3.5.1.4
   H2O + indole-3-acetamide <=> NH4(+) + indole-3-acetate  (intracellular)
   Genes: Swit_0746 or Swit_0927 or Swit_1649 or Swit_3120 or Swit_3247 or Swit_4169 or Swit_4393 or MetaCyc_GHZK_744_MONOMER or MetaCyc_GHZK_759_MONOMER or MetaCyc_GHZK_902_MONOMER or MetaCyc_GHZK_1670_MONOMER or MetaCyc_GHZK_4237_MONOMER or MetaCyc_GHZK_4442_MONOMER or MetaCyc_GHZK_942_MONOMER or MetaCyc_GHZK_1642_MONOMER or MetaCyc_GHZK_3282_MONOMER or MetaCyc_GHZK_4219_MONOMER

9. Indole-3-acetaldehyde:NAD+ oxidoreductase, EC 1.2.1.3
   H2O + indole-3-acetaldehyde + NAD(+) <=> 2 H(+) + NADH(2-) + indole-3-acetate  (intracellular)
   Genes: Swit_0703 or Swit_1618 or Swit_1723 or Swit_3017 or MetaCyc_GHZK_4861_MONOMER

10. 3-Indoleacetonitrile aminohydrolase, EC 3.5.5.1
   H(+) + indole-3-acetonitrile + 2 H2O <=> H(+) + NH4(+) + indole-3-acetate  (intracellular)
   Genes: Swit_2469 or MetaCyc_GHZK_568_MONOMER or MetaCyc_GHZK_845_MONOMER or MetaCyc_GHZK_1221_MONOMER or MetaCyc_GHZK_1716_MONOMER or MetaCyc_GHZK_2494_MONOMER or MetaCyc_GHZK_1002_MONOMER or MetaCyc_GHZK_4228_MONOMER

11. 5-Hydroxytryptamine:oxygen oxidoreductase(deaminating)(flavin-containing), EC 1.4.3.21, 1.4.3.22, 1.4.3.4
   H(+) + H2O + serotonin + dioxygen <=> H(+) + (5-hydroxyindol-3-yl)acetaldehyde + NH4(+) + hydrogen peroxide  (intracellular)
   Genes: MetaCyc_GHZK_4205_MONOMER

12. 5-Hydroxyindoleacetaldehyde:NAD+ oxidoreductase, EC 1.2.1.3
   2 H(+) + NADH(2-) + (5-hydroxyindol-3-yl)acetate <=> (5-hydroxyindol-3-yl)acetaldehyde + H2O + NAD(+)  (intracellular)
   Genes: Swit_0703 or Swit_1618 or Swit_1723 or Swit_3017 or MetaCyc_GHZK_4861_MONOMER

13. 5-hydroxyindoleacetaldehyde:oxygen oxidoreductase, EC 1.2.3.1
   H(+) + (5-hydroxyindol-3-yl)acetate + hydrogen peroxide <=> (5-hydroxyindol-3-yl)acetaldehyde + H2O + dioxygen  (intracellular)
   Genes: Swit_0703 or Swit_1618 or Swit_1723 or Swit_3017

14. R02670, EC 1.11.1.21, 1.11.1.6
   2 H(+) + 2 hydrogen peroxide + 2 superoxide + Cinnavalininate <=> 2 3-hydroxyanthranilate + 4 dioxygen  (intracellular)
   Genes: Swit_0269 or Swit_3730 or Swit_5248

15. 3-Hydroxyanthranilate:oxygen 3,4-oxidoreductase (decyclizing), EC 1.13.11.6
   H(+) + cis,cis-2-amino-3-(3-oxoprop-1-enyl)but-2-enedioate <=> 3-hydroxyanthranilate + dioxygen  (intracellular)
   Genes: Swit_3523 or MetaCyc_GHZK_3568_MONOMER

16. 3-Hydroxy-L-kynurenine hydrolase, EC 3.7.1.3
   H2O + 3-hydroxy-L-kynurenine zwitterion <=> H(+) + L-alanine zwitterion + 3-hydroxyanthranilate  (intracellular)
   Genes: Swit_0679 or MetaCyc_GHZK_692_MONOMER

17. Formylkynurenine hydrolase, EC 3.7.1.3
   H(+) + N-formylanthranilate + L-alanine zwitterion <=> N-formyl-L-kynurenine zwitterion + H2O  (intracellular)
   Genes: Swit_0679

18. L-Kynurenine hydrolase, EC 3.7.1.3
   H2O + L-kynurenine zwitterion <=> H(+) + anthranilate + L-alanine zwitterion  (intracellular)
   Genes: Swit_0679 or MetaCyc_GHZK_692_MONOMER

19. L-Kynurenine,NADPH:oxygen oxidoreductase (3-hydroxylating), EC 1.14.13.9
   H2O + NADP(+) + 3-hydroxy-L-kynurenine zwitterion <=> H(+) + L-kynurenine zwitterion + dioxygen + NADPH  (intracellular)

20. L-tryptophan:oxygen 2-oxidoreductase (decarboxylating), EC 1.13.12.3
   dioxygen + L-tryptophan zwitterion <=> CO(2) + H2O + indole-3-acetamide  (intracellular)

21. Indole-3-acetamide hydro-lyase, EC 4.2.1.84
   indole-3-acetamide <=> indole-3-acetonitrile + H2O  (intracellular)

22. Tryptamine:oxygen oxidoreductase(deaminating), EC 1.4.3.21, 1.4.3.22, 1.4.3.4
   H(+) + H2O + dioxygen + tryptaminium <=> H(+) + NH4(+) + hydrogen peroxide + indole-3-acetaldehyde  (intracellular)
   Genes: MetaCyc_GHZK_4205_MONOMER

23. Acetyl-CoA:acetyl-CoA C-acetyltransferase, EC 2.3.1.16, 2.3.1.9
   CoA + acetoacetyl-CoA(4-) <=> 2 acetyl-CoA(4-)  (intracellular)
   Genes: Swit_0345 or Swit_0632 or Swit_0752 or Swit_1006 or Swit_1771 or Swit_1855 or Swit_2893 or Swit_3602 or Swit_3630 or Swit_3636 or Swit_5309

24. R04293
   H2O + quinolinate(2-) <=> cis,cis-2-amino-3-(3-oxoprop-1-enyl)but-2-enedioate  (intracellular)

25. L-Tryptophan:2-oxoglutarate aminotransferase, EC 2.6.1.27
   2-oxoglutarate + L-tryptophan zwitterion <=> 3-(indol-3-yl)pyruvate + L-glutamate  (intracellular)
   Genes: MetaCyc_GHZK_776_MONOMER or MetaCyc_GHZK_2734_MONOMER or MetaCyc_GHZK_4242_MONOMER

Subsystem: Tryptophan metabolism